pairedModel_AS40_Kbase.sbml_I3M17_Kbase (ashi198/FBA_analysis): Reactions with no subsystem (part 2 of 11)
Organism: an organism or community that the file does not name
1850 reactions.

172. L Aspartate 4 semialdehyde hydro lyase adding pyruvate and cyclizing
   Pyruvate + L Aspartate4 semialdehyde -> H plus + 2 H2O + Dihydrodipicolinate  (cytosol_0)
   Note: PROTEIN_ASSOCIATION:AS40.fsa_assembly.RAST.CDS.3762

173. ITP cytidine 5 phosphotransferase
   Cytidine + ITP <-> H plus + CMP + IDP  (cytosol_0)
   Note: PROTEIN_ASSOCIATION:AS40.fsa_assembly.RAST.CDS.498

174. myo Inositol NAD plus 2 oxidoreductase
   NAD + L Inositol <-> H plus + NADH + 2 Inosose  (cytosol_0)
   Note: PROTEIN_ASSOCIATION:(AS40.fsa_assembly.RAST.CDS.441 or AS40.fsa_assembly.RAST.CDS.441)

175. 10 methyl trans undec 2 enoyl ACP NAD plus oxidoreductase A specific
   H plus + NADH + 10 methyl trans undec 2 enoyl ACP -> NAD + 10 methyl undecanoyl ACP  (cytosol_0)
   Note: PROTEIN_ASSOCIATION:AS40.fsa_assembly.RAST.CDS.3756

176. 6 methyl trans hept 2 enoyl ACP NAD plus oxidoreductase A specific
   H plus + NADH + 6 methyl trans hept 2 enoyl ACP -> NAD + 6 methyl heptanoyl ACP  (cytosol_0)
   Note: PROTEIN_ASSOCIATION:AS40.fsa_assembly.RAST.CDS.3756

177. S Adenosyl L methionine uroporphyrin III C methyltransferase
   NAD + Precorrin 2 <-> 2 H plus + NADH + Sirohydrochlorin  (cytosol_0)
   Note: PROTEIN_ASSOCIATION:AS40.fsa_assembly.RAST.CDS.241

178. Guanylate kinase
   H plus + dATP + GMP <-> GDP + dADP  (cytosol_0)
   Note: PROTEIN_ASSOCIATION:AS40.fsa_assembly.RAST.CDS.1038

179. dATP cytidine 5 phosphotransferase
   Cytidine + dATP <-> H plus + CMP + dADP  (cytosol_0)
   Note: PROTEIN_ASSOCIATION:AS40.fsa_assembly.RAST.CDS.498

180. Mevalonate NADP plus oxidoreductase CoA acylating
   2 H plus + 2 NADPH + HMG CoA -> CoA + 2 NADP + Mevalonic acid  (cytosol_0)
   Note: PROTEIN_ASSOCIATION:AS40.fsa_assembly.RAST.CDS.1761

181. ATP R mevalonate 5 phosphotransferase
   ATP + Mevalonic acid -> H plus + ADP + 5 phosphomevalonate  (cytosol_0)
   Note: PROTEIN_ASSOCIATION:AS40.fsa_assembly.RAST.CDS.772

182. 2 3 Dihydroxy 3 methylpentanoate NADP plus oxidoreductase isomerizing
   NADP + 2 3 Dihydroxy 3 methylvalerate <-> H plus + NADPH + R 3 Hydroxy 3 methyl 2 oxopentanoate  (cytosol_0)
   Note: PROTEIN_ASSOCIATION:AS40.fsa_assembly.RAST.CDS.2165

183. isohexadecanoyl phosphatidylserine decarboxylase
   2 H plus + Diisohexadecanoylphosphatidylserine -> CO2 + Diisohexadecanoylphosphatidylethanolamine  (cytosol_0)
   Note: PROTEIN_ASSOCIATION:AS40.fsa_assembly.RAST.CDS.707

184. Shikimate NADP plus 3 oxidoreductase
   NADP + Shikimate <-> H plus + NADPH + 3 Dehydroshikimate  (cytosol_0)
   Note: PROTEIN_ASSOCIATION:AS40.fsa_assembly.RAST.CDS.55

185. Decanoyl acyl carrier protein malonyl CoA C acyltransferasedecarboxylating oxoacyl and enoyl reducing
   2 H plus + NADH + 2E Decenoyl acp -> NAD + Decanoyl ACP  (cytosol_0)
   Note: PROTEIN_ASSOCIATION:AS40.fsa_assembly.RAST.CDS.3756

186. Decanoyl acyl carrier protein malonyl acyl carrier protein C acyltransferase decarboxylating
   Malonyl acyl carrierprotein + Decanoyl ACP -> CO2 + ACP + 3 oxododecanoyl acp  (cytosol_0)
   Note: PROTEIN_ASSOCIATION:AS40.fsa_assembly.RAST.CDS.1335

187. 3R 3 Hydroxydodecanoyl acyl carrier protein NADP plus oxidoreductase
   NADP + D 3 Hydroxydodecanoyl acp <-> NADPH + 3 oxododecanoyl acp  (cytosol_0)
   Note: PROTEIN_ASSOCIATION:AS40.fsa_assembly.RAST.CDS.3035

188. Malonyl CoA acyl carrier protein S malonyltransferase
   H plus + ACP + Malonyl CoA <-> CoA + Malonyl acyl carrierprotein  (cytosol_0)
   Note: PROTEIN_ASSOCIATION:(AS40.fsa_assembly.RAST.CDS.831 or AS40.fsa_assembly.RAST.CDS.1334)

189. butyryl acyl carrier protein malonyl acyl carrier protein C acyltransferase decarboxylating
   Butyryl ACP + Malonyl acyl carrierprotein -> CO2 + ACP + 3 Oxohexanoyl acp  (cytosol_0)
   Note: PROTEIN_ASSOCIATION:AS40.fsa_assembly.RAST.CDS.1335

190. 3R 3 Hydroxyhexanoyl acyl carrier protein NADP plus oxidoreductase
   NADP + D 3 Hydroxyhexanoyl acp <-> NADPH + 3 Oxohexanoyl acp  (cytosol_0)
   Note: PROTEIN_ASSOCIATION:AS40.fsa_assembly.RAST.CDS.3035

191. laurate acyl carrier protein ligase
   ATP + ACP + ddca -> PPi + H plus + AMP + Dodecanoyl ACP  (cytosol_0)
   Note: PROTEIN_ASSOCIATION:AS40.fsa_assembly.RAST.CDS.1334

192. N 5 Phospho D ribosylformimino 5 amino 1 5 phospho D ribosyl 4 imidazolecarboxamide ketol isomerase
   H plus + phosphoribosylformiminoaicar phosphate <-> phosphoribulosylformimino AICAR phosphate  (cytosol_0)
   Note: PROTEIN_ASSOCIATION:AS40.fsa_assembly.RAST.CDS.3052

193. R04558
   L Glutamine + phosphoribulosylformimino AICAR phosphate -> 2 H plus + L Glutamate + D erythro imidazol glycerol phosphate + AICAR  (cytosol_0)
   Note: PROTEIN_ASSOCIATION:(AS40.fsa_assembly.RAST.CDS.3051 or AS40.fsa_assembly.RAST.CDS.3053)

194. 10 Formyltetrahydrofolate L glutamate ligase ADP forming
   ATP + L Glutamate + 10 Formyltetrahydrofolate -> H plus + ADP + Phosphate + 10 Formyl THF L glutamate  (cytosol_0)
   Note: PROTEIN_ASSOCIATION:(AS40.fsa_assembly.RAST.CDS.1962 and AS40.fsa_assembly.RAST.CDS.1962)

195. 2 Dehydro 3 deoxy D gluconate NAD plus 5 oxidoreductase
   NAD + 2 keto 3 deoxygluconate <-> H plus + NADH + 2 5 Diketo 3 deoxy D gluconate  (cytosol_0)
   Note: PROTEIN_ASSOCIATION:(AS40.fsa_assembly.RAST.CDS.3654 or AS40.fsa_assembly.RAST.CDS.425)

196. L glutamate NAD plus oxidoreductase deaminating
   NAD + H2O + L Glutamate <-> H plus + NADH + 2 Oxoglutarate + NH3  (cytosol_0)
   Note: PROTEIN_ASSOCIATION:AS40.fsa_assembly.RAST.CDS.87

197. 5 Amino 2 oxopentanoate 2 oxoglutarate aminotransferase
   2 Oxoglutarate + L histidinol phosphate <-> L Glutamate + imidazole acetol phosphate  (cytosol_0)
   Note: PROTEIN_ASSOCIATION:AS40.fsa_assembly.RAST.CDS.3049

198. acetyl CoA L glutamate N acetyltransferase
   Acetyl CoA + L Glutamate -> H plus + CoA + N Acetyl L glutamate  (cytosol_0)
   Note: PROTEIN_ASSOCIATION:(AS40.fsa_assembly.RAST.CDS.1969 or AS40.fsa_assembly.RAST.CDS.2555 or AS40.fsa_assembly.RAST.CDS.3770)

199. N acetylmuramate 6 phosphate hydro lyase N acetyl D glucosamine 6 phosphate forming
   H2O + MurNAc 6 phosphate <-> H plus + D Lactate + N Acetyl D glucosamine 6 phosphate  (cytosol_0)
   Note: PROTEIN_ASSOCIATION:AS40.fsa_assembly.RAST.CDS.2461

200. Biotinyl 5 AMP apo carboxylase ligase AMP forming
   Biotinyl 5 AMP + Apo carboxylase <-> H plus + AMP + Holo carboxylase  (cytosol_0)
   Note: PROTEIN_ASSOCIATION:AS40.fsa_assembly.RAST.CDS.702

201. GDP mannose mannophosphohydrolase
   GDP mannose + H2O <-> 2 H plus + D Mannose1 phosphate + GMP  (cytosol_0)
   Note: PROTEIN_ASSOCIATION:AS40.fsa_assembly.RAST.CDS.2724

202. prephenate hydro lyase decarboxylating phenylpyruvate forming
   H plus + Prephenate -> CO2 + H2O + Phenylpyruvate  (cytosol_0)
   Note: PROTEIN_ASSOCIATION:(AS40.fsa_assembly.RAST.CDS.227 or AS40.fsa_assembly.RAST.CDS.224)

203. Phenylpyruvate oxygen oxidoreductase hydroxylating decarboxylating
   O2 + Phenylpyruvate -> CO2 + 2 Hydroxyphenylacetate  (cytosol_0)
   Note: PROTEIN_ASSOCIATION:AS40.fsa_assembly.RAST.CDS.1357

204. L Phenylalanine 2 oxoglutarate aminotransferase
   2 Oxoglutarate + L Phenylalanine <-> L Glutamate + Phenylpyruvate  (cytosol_0)
   Note: PROTEIN_ASSOCIATION:(AS40.fsa_assembly.RAST.CDS.226 or AS40.fsa_assembly.RAST.CDS.3049 or (AS40.fsa_assembly.RAST.CDS.2012 or AS40.fsa_assembly.RAST.CDS.226 or AS40.fsa_assembly.RAST.CDS.2305))

205. L Alanine 2 oxoglutarate aminotransferase
   2 Oxoglutarate + L Alanine <-> L Glutamate + Pyruvate  (cytosol_0)
   Note: PROTEIN_ASSOCIATION:AS40.fsa_assembly.RAST.CDS.712

206. UTP pyruvate 2 O phosphotransferase
   Pyruvate + UTP -> H plus + UDP + Phosphoenolpyruvate  (cytosol_0)
   Note: PROTEIN_ASSOCIATION:AS40.fsa_assembly.RAST.CDS.1338

207. Phosphoenolpyruvate UDP N acetyl D glucosamine 1 carboxyvinyl transferase
   UDP N acetylglucosamine + Phosphoenolpyruvate -> Phosphate + UDP N acetylglucosamine enolpyruvate  (cytosol_0)
   Note: PROTEIN_ASSOCIATION:AS40.fsa_assembly.RAST.CDS.3388

208. UDP N acetylmuramate NADP plus oxidoreductase
   NADP + UDP MurNAc <-> H plus + NADPH + UDP N acetylglucosamine enolpyruvate  (cytosol_0)
   Note: PROTEIN_ASSOCIATION:AS40.fsa_assembly.RAST.CDS.713

209. dUTP cytidine 5 phosphotransferase
   Cytidine + dUTP <-> H plus + CMP + dUDP  (cytosol_0)
   Note: PROTEIN_ASSOCIATION:AS40.fsa_assembly.RAST.CDS.498

210. Phosphatidylserine decarboxylase n C12 0
   2 H plus + phosphatidylserine didodecanoyl -> CO2 + phosphatidylethanolamine didodecanoyl  (cytosol_0)
   Note: PROTEIN_ASSOCIATION:AS40.fsa_assembly.RAST.CDS.707

211. 5 10 Methenyltetrahydrofolate 5 hydrolase decyclizing
   H2O + 5 10 Methenyltetrahydrofolate <-> H plus + 10 Formyltetrahydrofolate  (cytosol_0)
   Note: PROTEIN_ASSOCIATION:AS40.fsa_assembly.RAST.CDS.1740

212. Butyryl acyl carrier protein malonyl CoA C acyltransferasedecarboxylating oxoacyl and enoyl reducing
   2 H plus + NADH + But 2 enoyl acyl carrier protein -> NAD + Butyryl ACP  (cytosol_0)
   Note: PROTEIN_ASSOCIATION:AS40.fsa_assembly.RAST.CDS.3756

213. anteisopentadecanoyl phosphatidylserine decarboxylase
   2 H plus + Dianteisopentadecanoylphosphatidylserine -> CO2 + Dianteisopentadecanoylphosphatidylethanolamine  (cytosol_0)
   Note: PROTEIN_ASSOCIATION:AS40.fsa_assembly.RAST.CDS.707

214. Decanoyl CoA acceptor 2 3 oxidoreductase
   H plus + FAD + Decanoyl CoA <-> FADH2 + 2E Decenoyl CoA  (cytosol_0)
   Note: PROTEIN_ASSOCIATION:(AS40.fsa_assembly.RAST.CDS.1955 or AS40.fsa_assembly.RAST.CDS.545)

215. S Hydroxydecanoyl CoA hydro lyase
   S Hydroxydecanoyl CoA <-> H2O + 2E Decenoyl CoA  (cytosol_0)
   Note: PROTEIN_ASSOCIATION:AS40.fsa_assembly.RAST.CDS.1408

216. ATP dGMP phosphotransferase
   H plus + ATP + dGMP <-> ADP + dGDP  (cytosol_0)
   Note: PROTEIN_ASSOCIATION:AS40.fsa_assembly.RAST.CDS.1038

217. ATP dGDP phosphotransferase
   ATP + dGDP <-> ADP + dGTP  (cytosol_0)
   Note: PROTEIN_ASSOCIATION:AS40.fsa_assembly.RAST.CDS.692

218. dGTP uridine 5 phosphotransferase
   Uridine + dGTP <-> H plus + UMP + dGDP  (cytosol_0)
   Note: PROTEIN_ASSOCIATION:AS40.fsa_assembly.RAST.CDS.498

219. dTDP 6 deoxy L mannose NADP plus 4 oxidoreductase
   NADP + GDP L rhamnose <-> H plus + NADPH + GDP 4 oxo L rhamnose  (cytosol_0)
   Note: PROTEIN_ASSOCIATION:AS40.fsa_assembly.RAST.CDS.1250

220. Phosphatidylserine decarboxylase n C16 1
   2 H plus + phosphatidylserine dihexadec 9 enoyl -> CO2 + phosphatidylethanolamine dihexadec 9enoyl  (cytosol_0)
   Note: PROTEIN_ASSOCIATION:AS40.fsa_assembly.RAST.CDS.707

221. L Kynurenine hydrolase
   H2O + L Kynurenine <-> H plus + L Alanine + Anthranilate  (cytosol_0)
   Note: PROTEIN_ASSOCIATION:AS40.fsa_assembly.RAST.CDS.735

222. methionyl aminopeptidase
   H2O + ala L Thr L <-> L Alanine + L Threonine  (cytosol_0)
   Note: PROTEIN_ASSOCIATION:AS40.fsa_assembly.RAST.CDS.2322

223. RXN0 6976c
   H2O + Ala Gln <-> L Alanine + L Glutamine  (cytosol_0)
   Note: PROTEIN_ASSOCIATION:AS40.fsa_assembly.RAST.CDS.2322

224. UDP N acetylmuramate L alanine ligase ADP forming
   ATP + L Alanine + UDP MurNAc -> H plus + ADP + Phosphate + UDP N acetylmuramoyl L alanine  (cytosol_0)
   Note: PROTEIN_ASSOCIATION:AS40.fsa_assembly.RAST.CDS.1785

225. aldehyde dehydrogenase glyoxylate NAD
   NAD + H2O + Glyoxalate <-> 2 H plus + NADH + Oxalate  (cytosol_0)
   Note: PROTEIN_ASSOCIATION:(AS40.fsa_assembly.RAST.CDS.2973 or AS40.fsa_assembly.RAST.CDS.1989)

226. 3R 3 Hydroxydecanoyl acyl carrier protein NADP plus oxidoreductase
   NADP + R 3 Hydroxydecanoyl acyl carrier protein <-> H plus + NADPH + 3 oxodecanoyl acp  (cytosol_0)
   Note: PROTEIN_ASSOCIATION:AS40.fsa_assembly.RAST.CDS.3035

227. Glutaryl CoA acceptor 2 3 oxidoreductase decarboxylating
   H plus + FAD + Glutaryl CoA -> CO2 + FADH2 + Crotonyl CoA  (cytosol_0)
   Note: PROTEIN_ASSOCIATION:(AS40.fsa_assembly.RAST.CDS.1656 or AS40.fsa_assembly.RAST.CDS.545)

228. 3 Isopropylmalate NAD plus oxidoreductase
   NAD + 3 Isopropylmalate <-> H plus + NADH + 2 isopropyl 3 oxosuccinate  (cytosol_0)
   Note: PROTEIN_ASSOCIATION:(AS40.fsa_assembly.RAST.CDS.3067 or AS40.fsa_assembly.RAST.CDS.2192)

229. Nicotinate nucleotide pyrophosphate phosphoribosyltransferase carboxylating
   H plus + PRPP + Quinolinate -> PPi + CO2 + Nicotinate ribonucleotide  (cytosol_0)
   Note: PROTEIN_ASSOCIATION:AS40.fsa_assembly.RAST.CDS.33

230. Nicotinate D ribonucleotide phosphohydrolase
   H2O + Nicotinate ribonucleotide -> Phosphate + Nicotinate D ribonucleoside  (cytosol_0)
   Note: PROTEIN_ASSOCIATION:((AS40.fsa_assembly.RAST.CDS.3764 or AS40.fsa_assembly.RAST.CDS.3765) or AS40.fsa_assembly.RAST.CDS.1770 or AS40.fsa_assembly.RAST.CDS.3230)

231. Nicotinate D ribonucleoside orthophosphate ribosyltransferase
   Phosphate + Nicotinate D ribonucleoside <-> H plus + Ribose 1 phosphate + Niacin  (cytosol_0)
   Note: PROTEIN_ASSOCIATION:(AS40.fsa_assembly.RAST.CDS.3197 or AS40.fsa_assembly.RAST.CDS.1945)

232. sn Glycerol 3 phosphate NAD plus 2 oxidoreductase
   H plus + NADH + Glycerone phosphate -> NAD + Glycerol 3 phosphate  (cytosol_0)
   Note: PROTEIN_ASSOCIATION:AS40.fsa_assembly.RAST.CDS.1053

233. glycerol 3 phosphate acyltransferase C12 0
   Glycerol 3 phosphate + Dodecanoyl ACP -> ACP + 1 dodecanoyl sn glycerol 3 phosphate  (cytosol_0)
   Note: PROTEIN_ASSOCIATION:AS40.fsa_assembly.RAST.CDS.1334

234. acetyl CoA acyl carrier protein S acetyltransferase
   Acetyl CoA + ACP <-> CoA + Acetyl ACP  (cytosol_0)
   Note: PROTEIN_ASSOCIATION:AS40.fsa_assembly.RAST.CDS.1334

235. Acyl acyl carrier protein malonyl acyl carrier protein C acyltransferase decarboxylating
   Malonyl acyl carrierprotein + Acetyl ACP -> CO2 + ACP + Acetoacetyl ACP  (cytosol_0)
   Note: PROTEIN_ASSOCIATION:AS40.fsa_assembly.RAST.CDS.1335

236. 3R 3 Hydroxybutanoyl acyl carrier protein NADP plus oxidoreductase
   NADP + R 3 Hydroxybutanoyl acyl carrier protein <-> NADPH + Acetoacetyl ACP  (cytosol_0)
   Note: PROTEIN_ASSOCIATION:AS40.fsa_assembly.RAST.CDS.3035

237. acyl acyl carrier protein synthetase n C14 1
   ATP + ACP + tetradecenoate -> PPi + 2 H plus + AMP + Tetradecenoyl ACP  (cytosol_0)
   Note: PROTEIN_ASSOCIATION:AS40.fsa_assembly.RAST.CDS.1334

238. L Proline NADP plus 5 oxidoreductase
   NADP + L Proline <-> 2 H plus + NADPH + 1 Pyrroline 5 carboxylate  (cytosol_0)
   Note: PROTEIN_ASSOCIATION:(AS40.fsa_assembly.RAST.CDS.59 or AS40.fsa_assembly.RAST.CDS.2182)

239. 5 6 7 8 tetrahydrobiopterin NAD plus oxidoreductase
   H plus + NADH + Dihydrobiopterin <-> NAD + Tetrahydrobiopterin  (cytosol_0)
   Note: PROTEIN_ASSOCIATION:(AS40.fsa_assembly.RAST.CDS.3153 or AS40.fsa_assembly.RAST.CDS.3171 or AS40.fsa_assembly.RAST.CDS.3290)

240. L Phenylalanine tetrahydrobiopterin oxygen oxidoreductase 4 hydroxylating
   O2 + L Phenylalanine + Tetrahydrobiopterin -> H2O + L Tyrosine + Dihydrobiopterin  (cytosol_0)
   Note: PROTEIN_ASSOCIATION:AS40.fsa_assembly.RAST.CDS.793

241. Gly Try aminopeptidase
   H2O + Gly Tyr <-> Glycine + L Tyrosine  (cytosol_0)
   Note: PROTEIN_ASSOCIATION:AS40.fsa_assembly.RAST.CDS.2322

242. RXN0 6983c
   H2O + Gly Gln <-> Glycine + L Glutamine  (cytosol_0)
   Note: PROTEIN_ASSOCIATION:AS40.fsa_assembly.RAST.CDS.2322

243. Gly Cys aminopeptidase
   H2O + Gly Cys <-> Glycine + L Cysteine  (cytosol_0)
   Note: PROTEIN_ASSOCIATION:AS40.fsa_assembly.RAST.CDS.2322

244. methionyl aminopeptidase
   H2O + gly glu L <-> Glycine + L Glutamate  (cytosol_0)
   Note: PROTEIN_ASSOCIATION:AS40.fsa_assembly.RAST.CDS.2322

245. 5 Glutamyl peptide amino acid 5 glutamyltransferase
   L Glutamate + L 3 Cyanoalanine <-> H2O + gamma Glutamyl beta cyanoalanine  (cytosol_0)
   Note: PROTEIN_ASSOCIATION:AS40.fsa_assembly.RAST.CDS.2517

246. L glutamate tRNAGlu ligase AMP forming
   ATP + L Glutamate + tRNA Glu -> PPi + H plus + AMP + L Glutamyl tRNA Glu  (cytosol_0)
   Note: PROTEIN_ASSOCIATION:AS40.fsa_assembly.RAST.CDS.1231

247. R04326
   2 H plus + Tetrahydrofolate + N Formyl GAR <-> H2O + 5 10 Methenyltetrahydrofolate + GAR  (cytosol_0)
   Note: PROTEIN_ASSOCIATION:AS40.fsa_assembly.RAST.CDS.1333

248. 5 10 methylenetetrahydrofolate NADP plus oxidoreductase
   NADP + 5 10 Methylenetetrahydrofolate <-> NADPH + 5 10 Methenyltetrahydrofolate  (cytosol_0)
   Note: PROTEIN_ASSOCIATION:AS40.fsa_assembly.RAST.CDS.1740

249. S Aminomethyldihydrolipoylprotein 6S tetrahydrofolate aminomethyltransferase ammonia forming
   H2O + 5 10 Methenyltetrahydrofolate <-> H plus + 5 Formyltetrahydrofolate  (cytosol_0)
   Note: PROTEIN_ASSOCIATION:AS40.fsa_assembly.RAST.CDS.3375

250. isopentadecanoyl phosphatidylserine decarboxylase
   2 H plus + Diisopentadecanoylphosphatidylserine -> CO2 + Diisopentadecanoylphosphatidylethanolamine  (cytosol_0)
   Note: PROTEIN_ASSOCIATION:AS40.fsa_assembly.RAST.CDS.707

251. S hydroxydecanoyl CoA NAD plus oxidoreductase
   NAD + S Hydroxydecanoyl CoA <-> H plus + NADH + 3 Oxodecanoyl CoA  (cytosol_0)
   Note: PROTEIN_ASSOCIATION:AS40.fsa_assembly.RAST.CDS.2218

252. D Altronate NAD plus 3 oxidoreductase
   NAD + D Altronate <-> H plus + NADH + D Tagaturonate  (cytosol_0)
   Note: PROTEIN_ASSOCIATION:(AS40.fsa_assembly.RAST.CDS.3576 or AS40.fsa_assembly.RAST.CDS.3576)

253. meso 2 6 diaminoheptanedioate carboxy lyase L lysine forming
   H plus + meso 2 6 Diaminopimelate -> CO2 + L Lysine  (cytosol_0)
   Note: PROTEIN_ASSOCIATION:AS40.fsa_assembly.RAST.CDS.319

254. Octanoyl acyl carrier protein malonyl CoA C acyltransferasedecarboxylating oxoacyl and enoyl reducing
   H plus + NADH + 2E Octenoyl acp -> NAD + Octanoyl ACP  (cytosol_0)
   Note: PROTEIN_ASSOCIATION:AS40.fsa_assembly.RAST.CDS.3756

255. Octanoyl acyl carrier protein malonyl acyl carrier protein C acyltransferase decarboxylating
   Malonyl acyl carrierprotein + Octanoyl ACP -> CO2 + ACP + 3 oxodecanoyl acp  (cytosol_0)
   Note: PROTEIN_ASSOCIATION:AS40.fsa_assembly.RAST.CDS.1335

256. acyl acyl carrier protein synthetase n C10 0
   ATP + ACP + Decanoate -> PPi + H plus + AMP + Decanoyl ACP  (cytosol_0)
   Note: PROTEIN_ASSOCIATION:AS40.fsa_assembly.RAST.CDS.1334

257. S lactaldehyde NAD plus oxidoreductase
   NAD + H2O + L Lactaldehyde <-> 2 H plus + NADH + L Lactate  (cytosol_0)
   Note: PROTEIN_ASSOCIATION:(AS40.fsa_assembly.RAST.CDS.1059 or AS40.fsa_assembly.RAST.CDS.3725)

258. 1 octadec 7 enoyl sn glycerol 3 phosphate O acyltransferase n C18 1
   H plus + Octadecenoyl ACP + 1 octadec 11 enoyl sn glycerol 3 phosphate -> ACP + 1 2 dioctadec 11 enoyl sn glycerol 3 phosphate  (cytosol_0)
   Note: PROTEIN_ASSOCIATION:(AS40.fsa_assembly.RAST.CDS.1166 or AS40.fsa_assembly.RAST.CDS.1398)

259. 3 oxo glutaryl acp methyl ester synthase
   Malonyl acyl carrierprotein + Malonyl acp methyl ester <-> CO2 + ACP + 3 Ketoglutaryl ACP methyl ester  (cytosol_0)
   Note: PROTEIN_ASSOCIATION:AS40.fsa_assembly.RAST.CDS.1335

260. octanoyl GcvH transferase
   Octanoyl ACP + Gcv H <-> H plus + ACP + Octanoylated Gcv H  (cytosol_0)
   Note: PROTEIN_ASSOCIATION:AS40.fsa_assembly.RAST.CDS.1745

261. 11 methyl trans dodec 2 enoyl ACP NAD plus oxidoreductase A specific
   H plus + NADH + 11 methyl trans dodec 2 enoyl ACP -> NAD + 11 methyl dodecanoyl ACP  (cytosol_0)
   Note: PROTEIN_ASSOCIATION:AS40.fsa_assembly.RAST.CDS.3756

262. gamma glutamyltranspeptidase family protein
   H plus + L Glutamate + L 3 Cyanoalanine -> CO2 + H2O + gamma Glutamyl 3 aminopropiononitrile  (cytosol_0)
   Note: PROTEIN_ASSOCIATION:AS40.fsa_assembly.RAST.CDS.2517

263. 6 7 Dimethyl 8 1 D ribityllumazine 6 7 dimethyl 8 1 D ribityllumazine 2 3 butanediyltransferase
   H plus + 2 6 7 Dimethyl 8 1 D ribityllumazine -> Riboflavin + 4 1 D Ribitylamino 5 aminouracil  (cytosol_0)
   Note: PROTEIN_ASSOCIATION:AS40.fsa_assembly.RAST.CDS.1079

264. 5 amino 6 D ribitylaminouracil butanedionetransferase
   3 4 dihydroxy 2 butanone4 phosphate + 4 1 D Ribitylamino 5 aminouracil -> H plus + 2 H2O + Phosphate + 6 7 Dimethyl 8 1 D ribityllumazine  (cytosol_0)
   Note: PROTEIN_ASSOCIATION:AS40.fsa_assembly.RAST.CDS.686

265. Phosphatidylserine decarboxylase n C16 0
   2 H plus + phosphatidylserine dihexadecanoyl -> CO2 + phosphatidylethanolamine dihexadecanoyl  (cytosol_0)
   Note: PROTEIN_ASSOCIATION:AS40.fsa_assembly.RAST.CDS.707

266. GDP L fucose NADP plus 4 oxidoreductase 3 5 epimerizing
   NADP + GDP L fucose <-> H plus + NADPH + GDP 4 dehydro D rhamnose  (cytosol_0)
   Note: PROTEIN_ASSOCIATION:AS40.fsa_assembly.RAST.CDS.476

267. 2 5 Diamino 6 hydroxy 4 5 phosphoribosylamino pyrimidine 2 aminohydrolase
   H plus + H2O + 2 5 Diamino 6 5 phosphoribosylamino 4 pyrimidineone -> NH3 + 5 Amino 6 5 phosphoribosylaminouracil  (cytosol_0)
   Note: PROTEIN_ASSOCIATION:AS40.fsa_assembly.RAST.CDS.3772

268. 5 amino 6 5 phosphoribitylaminouracil NADP plus 1 oxidoreductase
   NADP + 5 Amino 6 5 phosphoribitylaminouracil <-> H plus + NADPH + 5 Amino 6 5 phosphoribosylaminouracil  (cytosol_0)
   Note: PROTEIN_ASSOCIATION:AS40.fsa_assembly.RAST.CDS.3772

269. ATP 4 amino 2 methyl 5 phosphomethylpyrimidine phosphotransferase
   H plus + ATP + 4 Amino 5 phosphomethyl 2 methylpyrimidine -> ADP + 4 Amino 2 methyl 5 diphosphomethylpyrimidine  (cytosol_0)
   Note: PROTEIN_ASSOCIATION:AS40.fsa_assembly.RAST.CDS.2471

270. 2 methyl 4 amino 5 hydroxymethylpyrimidine diphosphate 4 methyl 5 2 phosphoethyl thiazole 2 methyl 4 aminopyridine 5 methenyltransferase
   4 Methyl 5 2 phosphoethyl thiazole + 4 Amino 2 methyl 5 diphosphomethylpyrimidine -> PPi + Thiamine phosphate  (cytosol_0)
   Note: PROTEIN_ASSOCIATION:AS40.fsa_assembly.RAST.CDS.2470

271. ATP thiamin phosphate phosphotransferase
   H plus + ATP + Thiamine phosphate -> TPP + ADP  (cytosol_0)
   Note: PROTEIN_ASSOCIATION:AS40.fsa_assembly.RAST.CDS.1440

272. thiamin phosphate synthase
   2 H plus + 4 Amino 2 methyl 5 diphosphomethylpyrimidine + 2 2R 5Z 2 Carboxy 4 methylthiazol 52H ylideneethyl phosphate -> PPi + CO2 + Thiamine phosphate  (cytosol_0)
   Note: PROTEIN_ASSOCIATION:AS40.fsa_assembly.RAST.CDS.2470

273. thiamine phosphate diphosphorylase
   2 H plus + 4 Amino 2 methyl 5 diphosphomethylpyrimidine + 2 2 Carboxy 4 methylthiazol 5 ylethyl phosphate -> PPi + CO2 + Thiamine phosphate  (cytosol_0)
   Note: PROTEIN_ASSOCIATION:AS40.fsa_assembly.RAST.CDS.2470

274. D Glucitol NAD plus 2 oxidoreductase
   NAD + Sorbitol <-> H plus + NADH + D Fructose  (cytosol_0)
   Note: PROTEIN_ASSOCIATION:AS40.fsa_assembly.RAST.CDS.3578

275. L Alanine NAD plus oxidoreductase deaminating
   NAD + H2O + L Alanine <-> H plus + NADH + NH3 + Pyruvate  (cytosol_0)
   Note: PROTEIN_ASSOCIATION:(AS40.fsa_assembly.RAST.CDS.3020 or AS40.fsa_assembly.RAST.CDS.1515)

276. CTP pyruvate 2 O phosphotransferase
   CTP + Pyruvate -> H plus + CDP + Phosphoenolpyruvate  (cytosol_0)
   Note: PROTEIN_ASSOCIATION:AS40.fsa_assembly.RAST.CDS.1338

277. Phosphoenolpyruvate 3 phosphoshikimate 5 O 1 carboxyvinyl transferase
   Phosphoenolpyruvate + 3 phosphoshikimate <-> Phosphate + 5 O 1 Carboxyvinyl 3 phosphoshikimate  (cytosol_0)
   Note: PROTEIN_ASSOCIATION:AS40.fsa_assembly.RAST.CDS.216

278. 5 O 1 Carboxyvinyl 3 phosphoshikimate phosphate lyase chorismate forming
   5 O 1 Carboxyvinyl 3 phosphoshikimate -> Phosphate + Chorismate  (cytosol_0)
   Note: PROTEIN_ASSOCIATION:AS40.fsa_assembly.RAST.CDS.2389

279. Chorismate pyruvate lyase amino accepting
   L Glutamine + Chorismate -> H plus + L Glutamate + Pyruvate + Anthranilate  (cytosol_0)
   Note: PROTEIN_ASSOCIATION:(AS40.fsa_assembly.RAST.CDS.660 and AS40.fsa_assembly.RAST.CDS.661)

280. GTP pyruvate 2 O phosphotransferase
   GTP + Pyruvate -> H plus + Phosphoenolpyruvate + GDP  (cytosol_0)
   Note: PROTEIN_ASSOCIATION:AS40.fsa_assembly.RAST.CDS.1338

281. Phosphoenolpyruvate D erythrose 4 phosphate C 1 carboxyvinyltransferase phosphate hydrolysing 2 carboxy 2 oxoethyl forming
   Phosphoenolpyruvate + H2O + D Erythrose4 phosphate -> Phosphate + DAHP  (cytosol_0)
   Note: PROTEIN_ASSOCIATION:AS40.fsa_assembly.RAST.CDS.224

282. 2 Dehydro 3 deoxy D arabino heptonate 7 phosphate phosphate lyase cyclyzing
   DAHP -> Phosphate + 5 Dehydroquinate  (cytosol_0)
   Note: PROTEIN_ASSOCIATION:AS40.fsa_assembly.RAST.CDS.3015

283. 3 Dehydroquinate hydro lyase
   5 Dehydroquinate -> H2O + 3 Dehydroshikimate  (cytosol_0)
   Note: PROTEIN_ASSOCIATION:AS40.fsa_assembly.RAST.CDS.2780

284. dATP pyruvate 2 O phosphotransferase
   Pyruvate + dATP <-> H plus + Phosphoenolpyruvate + dADP  (cytosol_0)
   Note: PROTEIN_ASSOCIATION:AS40.fsa_assembly.RAST.CDS.1338

285. N Ribosylnicotinamide orthophosphate ribosyltransferase
   Phosphate + N Ribosylnicotinamide <-> H plus + Ribose 1 phosphate + Nicotinamide  (cytosol_0)
   Note: PROTEIN_ASSOCIATION:(AS40.fsa_assembly.RAST.CDS.3197 or AS40.fsa_assembly.RAST.CDS.1945)

286. ATP cobinamide Cobeta adenosyltransferase
   H plus + ATP + Cobinamide -> Triphosphate + Adenosyl cobinamide  (cytosol_0)
   Note: PROTEIN_ASSOCIATION:AS40.fsa_assembly.RAST.CDS.2121

287. R05221
   ATP + Adenosyl cobinamide -> H plus + ADP + Adenosyl cobinamide phosphate  (cytosol_0)
   Note: PROTEIN_ASSOCIATION:Unknown

288. Coproporphyrinogen oxygen oxidoreductasedecarboxylating
   2 H plus + O2 + CoproporphyrinogenIII -> 2 CO2 + 2 H2O + ProtoporphyrinogenIX  (cytosol_0)
   Note: PROTEIN_ASSOCIATION:AS40.fsa_assembly.RAST.CDS.1635

289. R02750
   H plus + ADP + deoxyribose 5 phosphate <-> ATP + Thyminose  (cytosol_0)
   Note: PROTEIN_ASSOCIATION:AS40.fsa_assembly.RAST.CDS.1331

290. sulphite reductase
   3 H2O + H2S + 3 Oxidizedferredoxin <-> 6 H plus + Sulfite + 3 Reducedferredoxin  (cytosol_0)
   Note: PROTEIN_ASSOCIATION:AS40.fsa_assembly.RAST.CDS.243

291. 10 methyl trans dodec 2 enoyl ACP NAD plus oxidoreductase A specific
   H plus + NADH + 10 methyl trans dodec 2 enoyl ACP -> NAD + 10 methyl dodecanoyl ACP  (cytosol_0)
   Note: PROTEIN_ASSOCIATION:AS40.fsa_assembly.RAST.CDS.3756

292. glycine lipoylprotein oxidoreductase decarboxylating and acceptor aminomethylating
   H plus + Glycine + Lipoylprotein -> CO2 + S Aminomethyldihydrolipoylprotein  (cytosol_0)
   Note: PROTEIN_ASSOCIATION:AS40.fsa_assembly.RAST.CDS.864

293. S aminomethyldihydrolipoylprotein 6S tetrahydrofolate aminomethyltransferase ammonia forming
   Tetrahydrofolate + S Aminomethyldihydrolipoylprotein -> NH3 + 5 10 Methylenetetrahydrofolate + Dihydrolipolprotein  (cytosol_0)
   Note: PROTEIN_ASSOCIATION:(AS40.fsa_assembly.RAST.CDS.3204 and AS40.fsa_assembly.RAST.CDS.1557)

294. 5 10 Methylenetetrahydrofolate 3 methyl 2 oxobutanoate hydroxymethyltransferase
   H2O + 3 Methyl 2 oxobutanoate + 5 10 Methylenetetrahydrofolate <-> Tetrahydrofolate + 2 Dehydropantoate  (cytosol_0)
   Note: PROTEIN_ASSOCIATION:AS40.fsa_assembly.RAST.CDS.2975

295. 10 Formyltetrahydrofolate 5 phosphoribosyl 5 amino 4 imidazolecarboxamide formyltransferase
   10 Formyltetrahydrofolate + AICAR <-> Tetrahydrofolate + FAICAR  (cytosol_0)
   Note: PROTEIN_ASSOCIATION:AS40.fsa_assembly.RAST.CDS.1706

296. 5 Methyltetrahydrofolate L homocysteine S methyltransferase
   5 Methyltetrahydrofolate + Homocysteine <-> Tetrahydrofolate + L Methionine  (cytosol_0)
   Note: PROTEIN_ASSOCIATION:(AS40.fsa_assembly.RAST.CDS.235 or AS40.fsa_assembly.RAST.CDS.237)

297. RXN0 6974c
   H2O + Gly Met <-> Glycine + L Methionine  (cytosol_0)
   Note: PROTEIN_ASSOCIATION:AS40.fsa_assembly.RAST.CDS.2322

298. Gly Leu aminopeptidase
   H2O + Gly Leu <-> Glycine + L Leucine  (cytosol_0)
   Note: PROTEIN_ASSOCIATION:AS40.fsa_assembly.RAST.CDS.2322

299. L cysteinylglycine dipeptidase
   H2O + Cys Gly <-> Glycine + L Cysteine  (cytosol_0)
   Note: PROTEIN_ASSOCIATION:AS40.fsa_assembly.RAST.CDS.2322

300. 5 Phospho D ribosylamine glycine ligase ADP forming
   ATP + Glycine + 5 Phosphoribosylamine -> H plus + ADP + Phosphate + GAR  (cytosol_0)
   Note: PROTEIN_ASSOCIATION:AS40.fsa_assembly.RAST.CDS.1268

301. L glutamate ferredoxin oxidoreductase transaminating
   2 L Glutamate + 2 Oxidizedferredoxin <-> 2 H plus + 2 Oxoglutarate + L Glutamine + 2 Reducedferredoxin  (cytosol_0)
   Note: PROTEIN_ASSOCIATION:AS40.fsa_assembly.RAST.CDS.2681

302. L Isoleucine 2 oxoglutarate aminotransferase
   2 Oxoglutarate + L Isoleucine <-> L Glutamate + 3MOP  (cytosol_0)
   Note: PROTEIN_ASSOCIATION:AS40.fsa_assembly.RAST.CDS.2131

303. L glutamine D fructose 6 phosphate isomerase deaminating
   D fructose 6 phosphate + L Glutamine <-> L Glutamate + D Glucosamine phosphate  (cytosol_0)
   Note: PROTEIN_ASSOCIATION:AS40.fsa_assembly.RAST.CDS.1379

304. L Cysteine 2 oxoglutarate aminotransferase
   2 Oxoglutarate + L Cysteine <-> L Glutamate + Mercaptopyruvate  (cytosol_0)
   Note: PROTEIN_ASSOCIATION:(AS40.fsa_assembly.RAST.CDS.226 or AS40.fsa_assembly.RAST.CDS.2305 or AS40.fsa_assembly.RAST.CDS.2012)

305. L tyrosine 2 oxoglutarate aminotransferase
   2 Oxoglutarate + L Tyrosine <-> L Glutamate + p hydroxyphenylpyruvate  (cytosol_0)
   Note: PROTEIN_ASSOCIATION:((AS40.fsa_assembly.RAST.CDS.2305 or AS40.fsa_assembly.RAST.CDS.226 or AS40.fsa_assembly.RAST.CDS.2012) or AS40.fsa_assembly.RAST.CDS.226 or AS40.fsa_assembly.RAST.CDS.226 or AS40.fsa_assembly.RAST.CDS.3049)

306. L Glutamate ammonia ligase ADP forming
   ATP + L Glutamate + NH3 -> H plus + ADP + Phosphate + L Glutamine  (cytosol_0)
   Note: PROTEIN_ASSOCIATION:(AS40.fsa_assembly.RAST.CDS.152 or AS40.fsa_assembly.RAST.CDS.153)

307. Xanthosine 5 phosphate L glutamine amido ligase AMP forming
   ATP + H2O + XMP + L Glutamine -> PPi + 3 H plus + AMP + L Glutamate + GMP  (cytosol_0)
   Note: PROTEIN_ASSOCIATION:(AS40.fsa_assembly.RAST.CDS.2933 or AS40.fsa_assembly.RAST.CDS.2933)

308. methionyl aminopeptidase
   H2O + ala L glu L <-> L Glutamate + L Alanine  (cytosol_0)
   Note: PROTEIN_ASSOCIATION:AS40.fsa_assembly.RAST.CDS.2322

309. L Glutamate NADP plus oxidoreductase deaminating
   NADP + H2O + L Glutamate -> H plus + NADPH + 2 Oxoglutarate + NH3  (cytosol_0)
   Note: PROTEIN_ASSOCIATION:((AS40.fsa_assembly.RAST.CDS.87 or AS40.fsa_assembly.RAST.CDS.1349) or AS40.fsa_assembly.RAST.CDS.1013 or (AS40.fsa_assembly.RAST.CDS.2287 or AS40.fsa_assembly.RAST.CDS.3160 or AS40.fsa_assembly.RAST.CDS.2372 or AS40.fsa_assembly.RAST.CDS.546 or AS40.fsa_assembly.RAST.CDS.1012))

310. L Aspartate 2 oxoglutarate aminotransferase
   2 Oxoglutarate + L Aspartate <-> Oxaloacetate + L Glutamate  (cytosol_0)
   Note: PROTEIN_ASSOCIATION:((AS40.fsa_assembly.RAST.CDS.2305 or AS40.fsa_assembly.RAST.CDS.226 or AS40.fsa_assembly.RAST.CDS.2012) or AS40.fsa_assembly.RAST.CDS.226)

311. glutathione gamma glutamylaminopeptidase
   H2O + GSH <-> L Glutamate + Cys Gly  (cytosol_0)
   Note: PROTEIN_ASSOCIATION:AS40.fsa_assembly.RAST.CDS.2517

312. chorismate L glutamine aminotransferase
   L Glutamine + Chorismate <-> L Glutamate + ADC  (cytosol_0)
   Note: PROTEIN_ASSOCIATION:(AS40.fsa_assembly.RAST.CDS.661 or AS40.fsa_assembly.RAST.CDS.2809)

313. L Valine 2 oxoglutarate aminotransferase
   2 Oxoglutarate + L Valine <-> L Glutamate + 3 Methyl 2 oxobutanoate  (cytosol_0)
   Note: PROTEIN_ASSOCIATION:AS40.fsa_assembly.RAST.CDS.2131

314. L Leucine 2 oxoglutarate aminotransferase
   2 Oxoglutarate + L Leucine <-> L Glutamate + 4MOP  (cytosol_0)
   Note: PROTEIN_ASSOCIATION:AS40.fsa_assembly.RAST.CDS.2131

315. L Glutamate NADP plus oxidoreductase transaminating
   NADP + 2 L Glutamate -> H plus + NADPH + 2 Oxoglutarate + L Glutamine  (cytosol_0)
   Note: PROTEIN_ASSOCIATION:(AS40.fsa_assembly.RAST.CDS.1013 and (AS40.fsa_assembly.RAST.CDS.546 or AS40.fsa_assembly.RAST.CDS.1012 or AS40.fsa_assembly.RAST.CDS.2287 or AS40.fsa_assembly.RAST.CDS.3160 or AS40.fsa_assembly.RAST.CDS.2372))

316. 2 succinyl 5 enolpyruvyl 6 hydroxy 3 cyclohexene 1 carboxylate synthase
   H plus + 2 Oxoglutarate + Isochorismate -> CO2 + 2 Succinyl 5 enolpyruvyl 6 hydroxy 3 cyclohexene 1 carboxylate  (cytosol_0)
   Note: PROTEIN_ASSOCIATION:AS40.fsa_assembly.RAST.CDS.2558

317. 2 succinyl 6 hydroxy 2 4 cyclohexadiene 1 carboxylate synthase
   2 Succinyl 5 enolpyruvyl 6 hydroxy 3 cyclohexene 1 carboxylate -> Pyruvate + SHCHC  (cytosol_0)
   Note: PROTEIN_ASSOCIATION:Unknown

318. 4 hydroxy 2 oxoglutarate glyoxylate lyase pyruvate forming
   4 Hydroxy 2 oxoglutarate <-> Pyruvate + Glyoxalate  (cytosol_0)
   Note: PROTEIN_ASSOCIATION:((AS40.fsa_assembly.RAST.CDS.3485 or AS40.fsa_assembly.RAST.CDS.1581) and (AS40.fsa_assembly.RAST.CDS.3485 or AS40.fsa_assembly.RAST.CDS.1581))

319. 1 Deoxy D xylulose 5 phosphate pyruvate lyase carboxylating
   H plus + Pyruvate + Glyceraldehyde3 phosphate -> CO2 + 1 deoxy D xylulose5 phosphate  (cytosol_0)
   Note: PROTEIN_ASSOCIATION:AS40.fsa_assembly.RAST.CDS.1455

320. pyridoxine 5 phosphate synthase
   1 deoxy D xylulose5 phosphate + 3 Amino 2 oxopropyl phosphate -> H plus + 2 H2O + Phosphate + Pyridoxine phosphate  (cytosol_0)
   Note: PROTEIN_ASSOCIATION:AS40.fsa_assembly.RAST.CDS.1847

321. isotetradecanoyl phosphatidylserine decarboxylase
   2 H plus + Diisotetradecanoylphosphatidylserine -> CO2 + Diisotetradecanoylphosphatidylethanolamine  (cytosol_0)
   Note: PROTEIN_ASSOCIATION:AS40.fsa_assembly.RAST.CDS.707

322. R01652
   H plus + 2 isopropyl 3 oxosuccinate -> CO2 + 4MOP  (cytosol_0)
   Note: PROTEIN_ASSOCIATION:Unknown

323. Deoxycytidine aminohydrolase
   H plus + H2O + Deoxycytidine -> NH3 + Deoxyuridine  (cytosol_0)
   Note: PROTEIN_ASSOCIATION:AS40.fsa_assembly.RAST.CDS.1751

324. deoxyuridine orthophosphate 2 deoxy D ribosyltransferase
   Phosphate + Deoxyuridine <-> Uracil + deoxyribose 1 phosphate  (cytosol_0)
   Note: PROTEIN_ASSOCIATION:(AS40.fsa_assembly.RAST.CDS.3197 or AS40.fsa_assembly.RAST.CDS.1945)

325. UMP diphosphate phospho alpha D ribosyltransferase
   PRPP + Uracil -> PPi + H plus + UMP  (cytosol_0)
   Note: PROTEIN_ASSOCIATION:(AS40.fsa_assembly.RAST.CDS.3738 and AS40.fsa_assembly.RAST.CDS.1271)

326. L histidine carboxy lyase histamine forming
   H plus + L Histidine -> CO2 + Histamine  (cytosol_0)
   Note: PROTEIN_ASSOCIATION:AS40.fsa_assembly.RAST.CDS.2081

327. 9 methyl trans dec 2 enoyl ACP NAD plus oxidoreductase A specific
   H plus + NADH + 9 methyl trans dec 2 enoyl ACP -> NAD + 9 methyl decanoyl ACP  (cytosol_0)
   Note: PROTEIN_ASSOCIATION:AS40.fsa_assembly.RAST.CDS.3756

328. Glycerophosphodiester phosphodiesterase Glycerophosphoserine
   H2O + Glycerophosphoserine <-> H plus + L Serine + Glycerol 3 phosphate  (cytosol_0)
   Note: PROTEIN_ASSOCIATION:(AS40.fsa_assembly.RAST.CDS.48 or AS40.fsa_assembly.RAST.CDS.2580 or AS40.fsa_assembly.RAST.CDS.2581 or AS40.fsa_assembly.RAST.CDS.24 or AS40.fsa_assembly.RAST.CDS.554)

329. isohexadecanoyl CDPdiacylglycerol serine O phosphatidyltransferase
   L Serine + CDP 1 2 diisohexadecanoylglycerol -> 2 H plus + CMP + Diisohexadecanoylphosphatidylserine  (cytosol_0)
   Note: PROTEIN_ASSOCIATION:AS40.fsa_assembly.RAST.CDS.273

330. ATP dAMP phosphotransferase
   H plus + ATP + dAMP <-> ADP + dADP  (cytosol_0)
   Note: PROTEIN_ASSOCIATION:AS40.fsa_assembly.RAST.CDS.1713

331. ATP dADP phosphotransferase
   ATP + dADP <-> ADP + dATP  (cytosol_0)
   Note: PROTEIN_ASSOCIATION:AS40.fsa_assembly.RAST.CDS.692

332. glycerol 3 phosphate acyltransferase C14 1
   2 H plus + Glycerol 3 phosphate + Tetradecenoyl ACP -> ACP + 1 tetradec 7 enoyl sn glycerol 3 phosphate  (cytosol_0)
   Note: PROTEIN_ASSOCIATION:AS40.fsa_assembly.RAST.CDS.1334

333. 4 methyl trans pent 2 enoyl ACP NAD plus oxidoreductase A specific
   H plus + NADH + 4 methyl trans pent 2 enoyl ACP -> NAD + 4 methyl pentanoyl ACP  (cytosol_0)
   Note: PROTEIN_ASSOCIATION:AS40.fsa_assembly.RAST.CDS.3756

334. UDP N acetyl D glucosamine NAD plus 6 oxidoreductase
   UDP N acetylglucosamine + 2 NAD + H2O <-> 3 H plus + 2 NADH + UDP N acetyl D glucosaminouronate  (cytosol_0)
   Note: PROTEIN_ASSOCIATION:AS40.fsa_assembly.RAST.CDS.3008

335. 12 methyl trans tridec 2 enoyl ACP NAD plus oxidoreductase A specific
   H plus + NADH + 12 methyl trans tridec 2 enoyl ACP -> NAD + 12 methyl tridecanoyl ACP  (cytosol_0)
   Note: PROTEIN_ASSOCIATION:AS40.fsa_assembly.RAST.CDS.3756

336. D Mannonate NAD plus 5 oxidoreductase
   NAD + D Mannonate <-> H plus + NADH + D Fructuronate  (cytosol_0)
   Note: PROTEIN_ASSOCIATION:AS40.fsa_assembly.RAST.CDS.2886

337. IMP NAD plus oxidoreductase
   H plus + NADH + XMP -> IMP + NAD + H2O  (cytosol_0)
   Note: PROTEIN_ASSOCIATION:AS40.fsa_assembly.RAST.CDS.2413

338. Inosine 5 monophosphate phosphohydrolase
   IMP + H2O -> Phosphate + Inosine  (cytosol_0)
   Note: PROTEIN_ASSOCIATION:((AS40.fsa_assembly.RAST.CDS.3764 or AS40.fsa_assembly.RAST.CDS.3765) or AS40.fsa_assembly.RAST.CDS.1770 or AS40.fsa_assembly.RAST.CDS.3230)

339. inosine phosphate alpha D ribosyltransferase
   Phosphate + Inosine <-> HYXN + Ribose 1 phosphate  (cytosol_0)
   Note: PROTEIN_ASSOCIATION:(AS40.fsa_assembly.RAST.CDS.3197 or AS40.fsa_assembly.RAST.CDS.1945)

340. Deoxyinosine orthophosphate ribosyltransferase
   Phosphate + Deoxyinosine <-> HYXN + deoxyribose 1 phosphate  (cytosol_0)
   Note: PROTEIN_ASSOCIATION:(AS40.fsa_assembly.RAST.CDS.1945 or AS40.fsa_assembly.RAST.CDS.3197)